1841133.4 (emmamglass/bacterialvaginosis_interactions): Carbon fixation in photosynthetic organisms
Organism: Gardnerella sp. 26-12
3 reactions and 3 genes.
The model file names no subsystems; reactions are grouped by the subsystem or pathway that their identifiers have in BiGG, VMH, KEGG or MetaCyc, so a group may be only a fragment of its pathway.
Identifiers like gvg:HMPREF0421_20576 are KEGG genes, often of other species, which seem to stand in for this genome's matching genes.

reaction | equation | compartment | EC | gene rule | PMID
rxn15060_c: D-fructose-6-phosphate D-erythrose-4-phosphate-lyase (adding phosphate, acetyl-phosphate-forming) | 6-O-phosphonato-beta-D-fructofuranose + Phosphate -> H2O + Acetylphosphate + D-Erythrose4-phosphate | cytosol | 4.1.2.22 | gvg:HMPREF0421_20576 | -
rxn31366_c: Transketolase, Putative | D-fructose-6-phosphate + Glyceraldehyde3-phosphate <-> D-Xylulose5-phosphate + D-Erythrose4-phosphate | cytosol | 2.2.1.1 | gva:HMPREF0424_0902 | -
rxn31868_c: Sedoheptulose 1,7-Bisphosphate D-Glyceraldehyde-3-Phosphate-Lyase | Glycerone-phosphate + D-Erythrose4-phosphate <-> Sedoheptulose 1,7-bisphosphate | cytosol | 4.1.2.-, 4.1.2.13 | gva:HMPREF0424_0114 | -